Parageobacillus_toebii_MAG_02__testmultiplegenomes_RAST_fbamodel_SEED_model (TheMEMOLab/SalmonMicrobialGenomeAtlas_SMGA): superpathway of chorismate metabolism
Organism: Parageobacillus toebii
3 reactions and 3 genes.
The model file names no subsystems; reactions are grouped by the subsystem or pathway that their identifiers have in BiGG, VMH, KEGG or MetaCyc, so a group may be only a fragment of its pathway.

1. 1,4-dihydroxy-2-naphthoate octaprenyltransferase, EC 2.5.1.74
   1-4-Dihydroxy-2-naphthoate + Farnesylfarnesylgeraniol → CO2 + PPi + 2-Demethylmenaquinol 8  (cytosol_0)
   Genes: Parageobacillus_toebii_MAG_02__testmultiplegenomes.RAST.CDS.1020

2. S-adenosylmethione:2-demthylmenaquinole methyltransferase (menaquinone 8), EC 2.1.1.163
   S-Adenosyl-L-methionine + 2-Demethylmenaquinol 8 ⇌ S-Adenosyl-homocysteine + H+ + Menaquinol 8  (cytosol_0)
   Genes: Parageobacillus_toebii_MAG_02__testmultiplegenomes.RAST.CDS.2070

3. GTP 7,8-8,9-dihydrolase, EC 3.5.4.16
   H2O + GTP → Formate + H+ + 7,8-Dihydroneopterin 3'-triphosphate  (cytosol_0)
   Genes: Parageobacillus_toebii_MAG_02__testmultiplegenomes.RAST.CDS.2067